KBase model GCF_001559115.1: Ubiquinone and other terpenoid-quinone biosynthesis
Organism: Staphylococcus simulans
14 reactions and 9 genes.
The model file names no subsystems; reactions are grouped by the subsystem or pathway that their identifiers have in BiGG, VMH, KEGG or MetaCyc, so a group may be only a fragment of its pathway.

1. L-Tyrosine:2-oxoglutarate aminotransferase, EC 2.6.1.1, 2.6.1.5, 2.6.1.57
   2-Oxoglutarate + L-Tyrosine ⇌ L-Glutamate + p-hydroxyphenylpyruvate  (cytosol)
   Genes: AL483_RS02210 or (AL483_RS07975 and AL483_RS06825)
   KEGG R00734

2. Chorismate hydroxymutase, EC 5.4.4.2, 5.4.99.6
   Chorismate ⇌ Isochorismate  (cytosol)
   Genes: AL483_RS06690 or AL483_RS06690
   KEGG R01717

3. 2-succinyl-5-enolpyruvyl-6-hydroxy-3-cyclohexene-1-carboxylate synthase, EC 2.2.1.9
   2-Oxoglutarate + H+ + Isochorismate → CO2 + 2-Succinyl-5-enolpyruvyl-6-hydroxy-3-cyclohexene-1-carboxylate  (cytosol)
   Genes: AL483_RS06685
   KEGG R08165

4. 2-succinyl-6-hydroxy-2,4-cyclohexadiene-1-carboxylate synthase, EC 4.2.99.20
   2-Succinyl-5-enolpyruvyl-6-hydroxy-3-cyclohexene-1-carboxylate → Pyruvate + SHCHC  (cytosol)
   Genes: AL483_RS06680
   KEGG R08166

5. (1R,6R)-6-hydroxy-2-succinylcyclohexa-2,4-diene-1-carboxylate hydrolyase (2-succinylbenzoate-forming), EC 4.2.1.113
   SHCHC → H2O + Succinylbenzoate  (cytosol)
   Genes: AL483_RS03000
   KEGG R04031

6. O-Succinylbenzoate:CoA ligase (AMP-forming), EC 6.2.1.26
   ATP + CoA + Succinylbenzoate → PPi + AMP + H+ + Succinylbenzoyl-CoA  (cytosol)
   Genes: AL483_RS02995
   KEGG R04030

7. O-Succinylbenzoyl-CoA 1,4-dihydroxy-2-naphthoate-lyase, EC 4.1.3.36
   Succinylbenzoyl-CoA → CoA + 1-4-Dihydroxy-2-naphthoate  (cytosol)
   Genes: AL483_RS06675
   KEGG R04150

8. 4-(2-carboxyphenyl)-4-oxobutanoyl-CoA dehydratase (cyclizing), EC 4.1.3.36
   H+ + Succinylbenzoyl-CoA → H2O + 1,4-Dihydroxy-2-naphthoyl-CoA  (cytosol)
   Genes: AL483_RS06675
   KEGG R07263

9. S-adenosyl-L-methionine:3-(all-trans-octaprenyl)benzene-1,2-diol 2-O-methyltransferase, EC 2.1.1.222
   S-Adenosyl-L-methionine + 2-Octaprenyl-6-hydroxyphenol → S-Adenosyl-homocysteine + H+ + 2-Octaprenyl-6-methoxyphenol  (cytosol)
   KEGG R04988

10. all-trans-octaprenyl-diphosphate:4-hydroxybenzoate 3-octaprenyltransferase, EC 2.5.1.-, 2.5.1.39
   4-Hydroxybenzoate + Farnesylfarnesylgeraniol → PPi + H+ + 3-Octaprenyl-4-hydroxybenzoate  (cytosol)
   KEGG R05615

11. 3-octaprenyl-4-hydroxybenzoate carboxy-lyase, EC 4.1.1.-
   H+ + 3-Octaprenyl-4-hydroxybenzoate → CO2 + 2-Octaprenylphenol  (cytosol)
   KEGG R04986

12. rxn03397_c0, EC 2.1.1.201
   S-Adenosyl-L-methionine + 2-Octaprenyl-6-methoxy-1,4-benzoquinone → S-Adenosyl-homocysteine + H+ + 2-Octaprenyl-3-methyl-6-methoxy-1,4-benzoquinone  (cytosol)
   KEGG R04990

13. 2-Octaprenyl-3-methyl-6-methoxy-1,4-benzoquinone ,NADPH2:oxygen oxidoreductase, EC 1.14.13.-
   NADPH + O2 + H+ + 2-Octaprenyl-3-methyl-6-methoxy-1,4-benzoquinone → H2O + NADP + 2-Octaprenyl-3-methyl-5-hydroxy-6-methoxy-1,4-benzoquinone  (cytosol)
   KEGG R06146

14. 3-demethylubiquinone-9 3-o-methyltransferase, EC 2.1.1.64
   S-Adenosyl-L-methionine + 2-Octaprenyl-3-methyl-5-hydroxy-6-methoxy-1,4-benzoquinone → S-Adenosyl-homocysteine + H+ + Ubiquinone-8  (cytosol)
   KEGG R05614

Genes: AL483_RS06675, AL483_RS06680, AL483_RS02210, AL483_RS07975, AL483_RS06825, AL483_RS06685, AL483_RS02995, AL483_RS06690, AL483_RS03000